One subsystem of AGORA2 Acinetobacter baumannii NIPH 410, a genome-scale metabolic model of Acinetobacter baumannii NIPH 410, version 2.01: 20 reactions and 9 genes.

1. oxidoreductase, EC 1.14.13.-
   2-Octaprenyl-3-methyl-6-methoxy-1,4-benzoquinone + NADPH + O2 → H2O + NADP+ + 2-Octaprenyl-3-methyl-5-hydroxy-6-methoxy-1,4-benzoquinone  (cytosol)
   Genes: 1217634.3.2785_16.peg
   MetaNetX MNXR60025

2. 3-demethylubiquinone-9 3-o-methyltransferase, EC 2.1.1.64
   S-Adenosyl-L-methionine + 2-Octaprenyl-3-methyl-5-hydroxy-6-methoxy-1,4-benzoquinone ⇌ S-Adenosyl-L-homocysteine + Ubiquinone-8  (cytosol)
   Genes: 1217634.3.3775_11.peg or 1217634.3.3775_11.peg
   MetaNetX MNXR85363

3. S-adenosylmethione:2-demthylmenaquinone methyltransferase (menaquinone 8)
   2-Demethylmenaquinone 8 + S-Adenosyl-L-methionine ⇌ S-Adenosyl-L-homocysteine + H+ + Menaquinone 8  (cytosol)
   Genes: 1217634.3.3455.peg
   MetaNetX MNXR68360

4. Chorismate pyruvate lyase, EC 4.1.3.40
   chorismate → 4-hydroxybenzoate + Pyruvate  (cytosol)
   Genes: 1217634.3.1231_1.peg
   MetaNetX MNXR1161

5. Hydroxybenzoate octaprenyltransferase, EC 2.5.1.39
   4-hydroxybenzoate + all-trans-Octaprenyl diphosphate → 3-Octaprenyl-4-hydroxybenzoate + Diphosphate  (cytosol)
   Genes: 1217634.3.1232_4.peg
   MetaNetX MNXR55621

6. Octaprenyl-hydroxybenzoate decarboxylase, EC 4.1.1.-
   3-Octaprenyl-4-hydroxybenzoate + H+ → 2-Octaprenylphenol + CO2  (cytosol)
   Genes: 1217634.3.3452_7.peg
   MetaNetX MNXR3978

7. 2-Octaprenylphenol hydroxylase (anaerobic)
   2-Octaprenylphenol + 2 ATP + 3 H2O + NAD+ → 2-Octaprenyl-6-hydroxyphenol + 2 ADP + 3 H+ + NADH + 2 phosphate  (cytosol)
   MetaNetX MNXR3981

8. 2-octaprenyl-6-hydroxyphenol methylase, EC 2.1.1.222, 2.1.1.64
   2-Octaprenyl-6-hydroxyphenol + S-Adenosyl-L-methionine → 2-Octaprenyl-6-methoxyphenol + S-Adenosyl-L-homocysteine + H+  (cytosol)
   Genes: 1217634.3.3775_11.peg or 1217634.3.3775_11.peg
   MetaNetX MNXR3953

9. 2-octaprenyl-6-methoxyphenol hydroxylase, EC 1.14.13.-
   2-Octaprenyl-6-methoxyphenol + O2 → 2-Octaprenyl-6-methoxy-1,4-benzoquinone + H2O  (cytosol)
   Genes: 1217634.3.2786.peg
   MetaNetX MNXR80794

10. 2-octaprenyl-6-methoxyphenol hydroxylase (anaerobic), EC 1.14.13.-
   2-Octaprenyl-6-methoxyphenol + 2 ATP + 3 H2O + NAD+ → 2-Octaprenyl-6-methoxy-1,4-benzoquinol + 2 ADP + 3 H+ + NADH + 2 phosphate  (cytosol)

11. 2-Octaprenyl-6-methoxy-benzoquinol methylase, EC 2.1.1.201
   2-Octaprenyl-6-methoxy-1,4-benzoquinol + S-Adenosyl-L-methionine → 2-Octaprenyl-3-methyl-6-methoxy- 1,4-benzoquinol + S-Adenosyl-L-homocysteine + H+  (cytosol)
   MetaNetX MNXR69584

12. 2-Octaprenyl-3-methyl-6-methoxy-1,4-benzoquinol hydroxylase (anaerobic), EC 1.14.13.-
   2-Octaprenyl-3-methyl-6-methoxy- 1,4-benzoquinol + 2 ATP + 3 H2O + NAD+ → 2-Octaprenyl-3-methyl-5-hydroxy-6-methoxy-1,4-benzoquinol + 2 ADP + 3 H+ + NADH + 2 phosphate  (cytosol)
   MetaNetX MNXR69587

13. 3-Dimethylubiquinonol 3-methyltransferase, EC 2.1.1.64
   2-Octaprenyl-3-methyl-5-hydroxy-6-methoxy-1,4-benzoquinol + S-Adenosyl-L-methionine → S-Adenosyl-L-homocysteine + H+ + Ubiquinol-8  (cytosol)
   MetaNetX MNXR1632

14. 2 succinyl 6 hydroxy 2 4 cyclohexadiene 1 carboxylate synthase, EC 4.2.99.20, 2.2.1.9
   2-Oxoglutarate + H+ + Isochorismate ⇌ 2-Succinyl-6-hydroxy-2,4-cyclohexadiene-1-carboxylate + CO2 + Pyruvate  (cytosol)
   MetaNetX MNXR27537

15. O-succinylbenzoate-CoA synthase, EC 4.2.1.-
   2-Succinyl-6-hydroxy-2,4-cyclohexadiene-1-carboxylate → H2O + o-Succinylbenzoate  (cytosol)
   Genes: 1217634.3.1472.peg
   MetaNetX MNXR4945

16. o-succinylbenzoate-CoA ligase, EC 6.2.1.26
   ATP + CoA + o-Succinylbenzoate → AMP + Diphosphate + O-Succinylbenzoyl-CoA  (cytosol)
   MetaNetX MNXR4944

17. naphthoate synthase, EC 4.1.3.36
   O-Succinylbenzoyl-CoA → CoA + 1,4-Dihydroxy-2-naphthoate  (cytosol)
   MetaNetX MNXR3857

18. 1,4-dihydroxy-2-naphthoate octaprenyltransferase, EC 2.5.1.74
   1,4-Dihydroxy-2-naphthoate + H+ + all-trans-Octaprenyl diphosphate → 2-Demethylmenaquinol 8 + CO2 + Diphosphate  (cytosol)
   MetaNetX MNXR55224

19. S-adenosylmethione:2-demthylmenaquinole methyltransferase (menaquinone 8), EC 2.1.1.163
   2-Demethylmenaquinol 8 + S-Adenosyl-L-methionine → S-Adenosyl-L-homocysteine + H+ + Menaquinol 8  (cytosol)
   MetaNetX MNXR710

20. isochorismate synthase, EC 5.4.99.6
   chorismate ⇌ Isochorismate  (cytosol)
   Genes: F910_RS11265
   MetaNetX MNXR3070

Genes: 1217634.3.2785_16.peg, 1217634.3.2786.peg, 1217634.3.3455.peg, 1217634.3.1231_1.peg, 1217634.3.3775_11.peg, 1217634.3.1232_4.peg, F910_RS11265, 1217634.3.3452_7.peg, 1217634.3.1472.peg

Subsystem: Ubiquinone and other terpenoid-quinone biosynthesis